Fatty acid metabolism - Vagococcus penaei
KEGG pathway vpi01212
Organism: Vagococcus penaei (Prokaryotes > Bacteria > Bacilli > Vagococcus)
Derived from the reference map by orthology, which does not show that the pathway is active here.
Class: Pathway map

Fatty acid biosynthesis, elongation (module M00083, complete in this genome)
Step 1: Acetyl-[acyl-carrier protein] + Malonyl-[acyl-carrier protein] => Acetoacetyl-[acp]. Acetyl-[acyl-carrier protein] + Malonyl-[acyl-carrier protein] <=> Acetoacetyl-[acp] + CO2 + Acyl-carrier protein (R04355, EC 2.3.1.179). Catalysed by 3-oxoacyl-[acyl-carrier-protein] synthase II: BW732_11345.
Step 2: Acetoacetyl-[acp] => (3R)-3-Hydroxybutanoyl-[acyl-carrier protein]. (3R)-3-Hydroxybutanoyl-[acyl-carrier protein] + NADP+ <=> Acetoacetyl-[acp] + NADPH + H+ (R04533, EC 1.1.1.100). Catalysed by 3-oxoacyl-[acyl-carrier protein] reductase: BW732_11340.
Step 3: (3R)-3-Hydroxybutanoyl-[acyl-carrier protein] => But-2-enoyl-[acyl-carrier protein]. (3R)-3-Hydroxybutanoyl-[acyl-carrier protein] <=> But-2-enoyl-[acyl-carrier protein] + H2O (R04428, EC 4.2.1.59). Catalysed by 3-hydroxyacyl-[acyl-carrier-protein] dehydratase: BW732_11355.
Step 4: But-2-enoyl-[acyl-carrier protein] => Butyryl-[acp]. Butyryl-[acp] + NAD+ <=> But-2-enoyl-[acyl-carrier protein] + NADH + H+ (R04429, EC 1.3.1.9). Catalysed by enoyl-[acyl-carrier protein] reductase II: BW732_07130, BW732_11330.
Step 5: Butyryl-[acp] + Malonyl-[acyl-carrier protein] => 3-Oxohexanoyl-[acp]. Butyryl-[acp] + Malonyl-[acyl-carrier protein] <=> 3-Oxohexanoyl-[acp] + CO2 + Acyl-carrier protein (R04952, EC 2.3.1.179). Catalysed by 3-oxoacyl-[acyl-carrier-protein] synthase II: BW732_11345.
Step 6: 3-Oxohexanoyl-[acp] => (3R)-3-Hydroxyhexanoyl-[acyl-carrier protein]. (3R)-3-Hydroxyhexanoyl-[acyl-carrier protein] + NADP+ <=> 3-Oxohexanoyl-[acp] + NADPH + H+ (R04953, EC 1.1.1.100). Catalysed by 3-oxoacyl-[acyl-carrier protein] reductase: BW732_11340.
Step 7: (3R)-3-Hydroxyhexanoyl-[acyl-carrier protein] => trans-Hex-2-enoyl-[acp]. (3R)-3-Hydroxyhexanoyl-[acyl-carrier protein] <=> trans-Hex-2-enoyl-[acp] + H2O (R04954, EC 4.2.1.59). Catalysed by 3-hydroxyacyl-[acyl-carrier-protein] dehydratase: BW732_11355.
Step 8: trans-Hex-2-enoyl-[acp] => Hexanoyl-[acp]. Hexanoyl-[acp] + NAD+ <=> trans-Hex-2-enoyl-[acp] + NADH + H+ (R04955, EC 1.3.1.9). Catalysed by enoyl-[acyl-carrier protein] reductase II: BW732_07130, BW732_11330.
Step 9: Hexanoyl-[acp] + Malonyl-[acyl-carrier protein] => 3-Oxooctanoyl-[acp]. Hexanoyl-[acp] + Malonyl-[acyl-carrier protein] <=> 3-Oxooctanoyl-[acp] + CO2 + Acyl-carrier protein (R04957, EC 2.3.1.179). Catalysed by 3-oxoacyl-[acyl-carrier-protein] synthase II: BW732_11345.
Step 10: 3-Oxooctanoyl-[acp] => (3R)-3-Hydroxyoctanoyl-[acyl-carrier protein]. (3R)-3-Hydroxyoctanoyl-[acyl-carrier protein] + NADP+ <=> 3-Oxooctanoyl-[acp] + NADPH + H+ (R04536, EC 1.1.1.100). Catalysed by 3-oxoacyl-[acyl-carrier protein] reductase: BW732_11340.
Step 11: (3R)-3-Hydroxyoctanoyl-[acyl-carrier protein] => trans-Oct-2-enoyl-[acp]. (3R)-3-Hydroxyoctanoyl-[acyl-carrier protein] <=> trans-Oct-2-enoyl-[acp] + H2O (R04537, EC 4.2.1.59). Catalysed by 3-hydroxyacyl-[acyl-carrier-protein] dehydratase: BW732_11355.
Step 12: trans-Oct-2-enoyl-[acp] => Octanoyl-[acp]. Octanoyl-[acp] + NAD+ <=> trans-Oct-2-enoyl-[acp] + NADH + H+ (R04958, EC 1.3.1.9). Catalysed by enoyl-[acyl-carrier protein] reductase II: BW732_07130, BW732_11330.
Step 13: Octanoyl-[acp] + Malonyl-[acyl-carrier protein] => 3-Oxodecanoyl-[acp]. Octanoyl-[acp] + Malonyl-[acyl-carrier protein] <=> 3-Oxodecanoyl-[acp] + CO2 + Acyl-carrier protein (R04960, EC 2.3.1.179). Catalysed by 3-oxoacyl-[acyl-carrier-protein] synthase II: BW732_11345.
Step 14: 3-Oxodecanoyl-[acp] => (3R)-3-Hydroxydecanoyl-[acyl-carrier protein]. (3R)-3-Hydroxydecanoyl-[acyl-carrier protein] + NADP+ <=> 3-Oxodecanoyl-[acp] + NADPH (R04534, EC 1.1.1.100). Catalysed by 3-oxoacyl-[acyl-carrier protein] reductase: BW732_11340.
Step 15: (3R)-3-Hydroxydecanoyl-[acyl-carrier protein] => trans-Dec-2-enoyl-[acp]. (3R)-3-Hydroxydecanoyl-[acyl-carrier protein] <=> trans-Dec-2-enoyl-[acp] + H2O (R04535, EC 4.2.1.59). Catalysed by 3-hydroxyacyl-[acyl-carrier-protein] dehydratase: BW732_11355.
Step 16: trans-Dec-2-enoyl-[acp] => Decanoyl-[acp]. Decanoyl-[acp] + NAD+ <=> trans-Dec-2-enoyl-[acp] + NADH + H+ (R04961, EC 1.3.1.9). Catalysed by enoyl-[acyl-carrier protein] reductase II: BW732_07130, BW732_11330.
Step 17: Decanoyl-[acp] + Malonyl-[acyl-carrier protein] => 3-Oxododecanoyl-[acp]. Decanoyl-[acp] + Malonyl-[acyl-carrier protein] <=> 3-Oxododecanoyl-[acp] + CO2 + Acyl-carrier protein (R04963, EC 2.3.1.179). Catalysed by 3-oxoacyl-[acyl-carrier-protein] synthase II: BW732_11345.
Step 18: 3-Oxododecanoyl-[acp] => (3R)-3-Hydroxydodecanoyl-[acyl-carrier protein]. (3R)-3-Hydroxydodecanoyl-[acyl-carrier protein] + NADP+ <=> 3-Oxododecanoyl-[acp] + NADPH + H+ (R04964, EC 1.1.1.100). Catalysed by 3-oxoacyl-[acyl-carrier protein] reductase: BW732_11340.
Step 19: (3R)-3-Hydroxydodecanoyl-[acyl-carrier protein] => trans-Dodec-2-enoyl-[acp]. (3R)-3-Hydroxydodecanoyl-[acyl-carrier protein] <=> trans-Dodec-2-enoyl-[acp] + H2O (R04965, EC 4.2.1.59). Catalysed by 3-hydroxyacyl-[acyl-carrier-protein] dehydratase: BW732_11355.
Step 20: trans-Dodec-2-enoyl-[acp] => Dodecanoyl-[acyl-carrier protein]. Dodecanoyl-[acyl-carrier protein] + NAD+ <=> trans-Dodec-2-enoyl-[acp] + NADH + H+ (R04724, EC 1.3.1.9). Catalysed by enoyl-[acyl-carrier protein] reductase II: BW732_07130, BW732_11330.
Step 21: Dodecanoyl-[acyl-carrier protein] + Malonyl-[acyl-carrier protein] => 3-Oxotetradecanoyl-[acp]. Dodecanoyl-[acyl-carrier protein] + Malonyl-[acyl-carrier protein] <=> 3-Oxotetradecanoyl-[acp] + CO2 + Acyl-carrier protein (R04726, EC 2.3.1.179). Catalysed by 3-oxoacyl-[acyl-carrier-protein] synthase II: BW732_11345.
Step 22: 3-Oxotetradecanoyl-[acp] => (3R)-3-Hydroxytetradecanoyl-[acyl-carrier protein]. (3R)-3-Hydroxytetradecanoyl-[acyl-carrier protein] + NADP+ <=> 3-Oxotetradecanoyl-[acp] + NADPH + H+ (R04566, EC 1.1.1.100). Catalysed by 3-oxoacyl-[acyl-carrier protein] reductase: BW732_11340.
Step 23: (3R)-3-Hydroxytetradecanoyl-[acyl-carrier protein] => trans-Tetradec-2-enoyl-[acp]. (3R)-3-Hydroxytetradecanoyl-[acyl-carrier protein] <=> trans-Tetradec-2-enoyl-[acp] + H2O (R04568, EC 4.2.1.59). Catalysed by 3-hydroxyacyl-[acyl-carrier-protein] dehydratase: BW732_11355.
Step 24: trans-Tetradec-2-enoyl-[acp] => Tetradecanoyl-[acp]. Tetradecanoyl-[acp] + NAD+ <=> trans-Tetradec-2-enoyl-[acp] + NADH + H+ (R04966, EC 1.3.1.9). Catalysed by enoyl-[acyl-carrier protein] reductase II: BW732_07130, BW732_11330.
Step 25: Tetradecanoyl-[acp] + Malonyl-[acyl-carrier protein] => 3-Oxohexadecanoyl-[acp]. Tetradecanoyl-[acp] + Malonyl-[acyl-carrier protein] <=> 3-Oxohexadecanoyl-[acp] + CO2 + Acyl-carrier protein (R04968, EC 2.3.1.179). Catalysed by 3-oxoacyl-[acyl-carrier-protein] synthase II: BW732_11345.
Step 26: 3-Oxohexadecanoyl-[acp] => (3R)-3-Hydroxypalmitoyl-[acyl-carrier protein]. (3R)-3-Hydroxypalmitoyl-[acyl-carrier protein] + NADP+ <=> 3-Oxohexadecanoyl-[acp] + NADPH + H+ (R04543, EC 1.1.1.100). Catalysed by 3-oxoacyl-[acyl-carrier protein] reductase: BW732_11340.
Step 27: (3R)-3-Hydroxypalmitoyl-[acyl-carrier protein] => trans-Hexadec-2-enoyl-[acp]. (3R)-3-Hydroxypalmitoyl-[acyl-carrier protein] <=> trans-Hexadec-2-enoyl-[acp] + H2O (R04544, EC 4.2.1.59). Catalysed by 3-hydroxyacyl-[acyl-carrier-protein] dehydratase: BW732_11355.
Step 28: trans-Hexadec-2-enoyl-[acp] => Hexadecanoyl-[acp]. Hexadecanoyl-[acp] + NAD+ <=> trans-Hexadec-2-enoyl-[acp] + NADH + H+ (R04969, EC 1.3.1.9). Catalysed by enoyl-[acyl-carrier protein] reductase II: BW732_07130, BW732_11330.

Fatty acid biosynthesis, initiation (module M00082, complete in this genome)
Step 1: Acetyl-CoA => Malonyl-CoA. ATP + Acetyl-CoA + HCO3- <=> ADP + Orthophosphate + Malonyl-CoA (R00742, EC 6.4.1.2). Catalysed by acetyl-CoA carboxylase, biotin carboxylase subunit: BW732_00005; acetyl-CoA carboxylase carboxyl transferase subunit alpha: BW732_00015; acetyl-CoA carboxylase carboxyl transferase subunit beta: BW732_00010; acetyl-CoA carboxylase biotin carboxyl carrier protein: BW732_11350.
Step 2: Malonyl-CoA => Malonyl-[acyl-carrier protein]. Malonyl-CoA + Acyl-carrier protein <=> CoA + Malonyl-[acyl-carrier protein] (R01626, EC 2.3.1.39). Catalysed by [acyl-carrier-protein] S-malonyltransferase: BW732_11335.
Step 3: From the substrate of step 1: Acetyl-CoA => Acetyl-[acyl-carrier protein]. Reaction R01624. No gene is listed for this step.
Step 4: Acetyl-[acyl-carrier protein] + Malonyl-[acyl-carrier protein] => Acetoacetyl-[acp]. Reaction R04355 (BW732_11345), as in step 1 of module M00083.
* Alternative to steps 3-4: Acetyl-CoA + Malonyl-[acyl-carrier protein] => Acetoacetyl-[acp]. Acetyl-CoA + Malonyl-[acyl-carrier protein] <=> Acetoacetyl-[acp] + CoA + CO2 (R10707, EC 2.3.1.180). Catalysed by 3-oxoacyl-[acyl-carrier-protein] synthase III: BW732_11320.

Further reactions
* 3-Oxohexanoyl-CoA <=> Butanoyl-CoA + Acetyl-CoA. Acetyl-CoA + Butanoyl-CoA <=> CoA + 3-Oxohexanoyl-CoA (R01177, EC 2.3.1.9). Catalysed by acetyl-CoA C-acetyltransferase: BW732_04705, BW732_07145, BW732_10930.
* Acetoacetyl-CoA <=> Acetyl-CoA. 2 Acetyl-CoA <=> CoA + Acetoacetyl-CoA (R00238, EC 2.3.1.9). Catalysed by acetyl-CoA C-acetyltransferase: BW732_04705, BW732_07145, BW732_10930.
* Hexadecanoyl-[acp] => 3-Oxostearoyl-[acp]. Hexadecanoyl-[acp] + Malonyl-[acyl-carrier protein] <=> 3-Oxostearoyl-[acp] + Acyl-carrier protein + CO2 (R07762, EC 2.3.1.179). Catalysed by 3-oxoacyl-[acyl-carrier-protein] synthase II: BW732_11345.
* 3-Oxostearoyl-[acp] => (3R)-3-Hydroxyoctadecanoyl-[acyl-carrier protein]. 3-Oxostearoyl-[acp] + NADPH + H+ <=> (3R)-3-Hydroxyoctadecanoyl-[acyl-carrier protein] + NADP+ (R07763, EC 1.1.1.100). Catalysed by 3-oxoacyl-[acyl-carrier protein] reductase: BW732_11340.
* (3R)-3-Hydroxyoctadecanoyl-[acyl-carrier protein] => (2E)-Octadecenoyl-[acp]. (3R)-3-Hydroxyoctadecanoyl-[acyl-carrier protein] <=> (2E)-Octadecenoyl-[acp] + H2O (R07764, EC 2.3.1.-, 4.2.1.-). Catalysed by 3-hydroxyacyl-[acyl-carrier-protein] dehydratase: BW732_11355.
* (2E)-Octadecenoyl-[acp] => Octadecanoyl-[acyl-carrier protein]. (2E)-Octadecenoyl-[acp] + NADH + H+ <=> Octadecanoyl-[acyl-carrier protein] + NAD+ (R07765, EC 1.3.1.9). Catalysed by enoyl-[acyl-carrier protein] reductase II: BW732_07130, BW732_11330.

Modules complete in this genome
* Fatty acid biosynthesis, initiation (M00082)
* Fatty acid biosynthesis, elongation (M00083)
